GCA_003697165.2 (dienerlab/2026_strain_course): phospholipases
Organism: an organism or community that the file does not name
49 reactions and 1 gene.

1. Phosphatidylethanolamine 1-acylhydrolase (rxn06089_c0), EC 3.1.1.32
   H2O + Phosphatidylethanolamine ⇌ H+ + Carboxylic acid + L-1-Lysophosphatidylethanolamine  (cytosol)
   Genes: CP033092_2_4481

2. Phosphatidylcholine 2-acylhydrolase (rxn05965_c0), EC 3.1.1.4
   H2O + Lecithin ⇌ H+ + Carboxylic acid + 2-Lysolecithin  (cytosol)
   Genes: CP033092_2_4481

3. Phosphatidylcholine 1-acylhydrolase (rxn05966_c0), EC 3.1.1.32
   H2O + Lecithin ⇌ H+ + Carboxylic acid + 3-Lysolecithin  (cytosol)
   Genes: CP033092_2_4481

4. Plasmenylethanolamine 2-acylhydrolase (rxn07256_c0), EC 3.1.1.4
   H2O + Plasmenylethanolamine ⇌ H+ + Carboxylic acid + 1-Alkenylglycerophosphoethanolamine  (cytosol)
   Genes: CP033092_2_4481

5. Plasmanylcholine 2-acylhydrolase (rxn07264_c0), EC 3.1.1.4
   H2O + 1-Radyl-2-acyl-sn-glycero-3-phosphocholine ⇌ H+ + Carboxylic acid + 1-Alkyl-sn-glycero-3-phosphocholine  (cytosol)
   Genes: CP033092_2_4481

6. Plasmenylcholine 2-acylhydrolase (rxn11977_c0), EC 3.1.1.4
   H2O + Plasmenylcholine ⇌ H+ + Carboxylic acid + 1-Alkenylglycerophosphocholine  (cytosol)
   Genes: CP033092_2_4481

7. Plasmenylcholine 2-acylhydrolase (rxn06312_c0), EC 3.1.1.4
   H2O + Plasmenylcholine ⇌ H+ + Alkanate + 1-Alkenylglycerophosphocholine  (cytosol)
   Genes: CP033092_2_4481

8. Phosphatidylcholine 1-acylhydrolase (rxn15170_c0), EC 3.1.1.32
   3-Lysolecithin + Fatty acid → H2O + Lecithin  (cytosol)
   Genes: CP033092_2_4481

9. Phospholipase A1 (phosphatidate, n-C12:0) (periplasm) (rxn09123_c0), EC 3.1.1.32
   H2O + 1,2-didodecanoyl-sn-glycerol 3-phosphate → H+ + ddca + 2-dodecanoyl-sn-glycerol 3-phosphate  (cytosol)
   Genes: CP033092_2_4481

10. Phospholipase A1 (phosphatidate, n-C14:0) (periplasm) (rxn09124_c0), EC 3.1.1.32
   H2O + 1,2-ditetradecanoyl-sn-glycerol 3-phosphate → H+ + Myristic acid + 2-tetradecanoyl-sn-glycerol 3-phosphate  (cytosol)
   Genes: CP033092_2_4481

11. Phospholipase A1 (phosphatidate, n-C14:1) (periplasm) (rxn09125_c0), EC 3.1.1.32
   H2O + 1,2-ditetradec-7-enoyl-sn-glycerol 3-phosphate → H+ + tetradecenoate + 2-tetradec-7-enoyl-sn-glycerol 3-phosphate  (cytosol)
   Genes: CP033092_2_4481

12. Phospholipase A1 (phosphatidate, n-C16:0) (periplasm) (rxn09126_c0), EC 3.1.1.32
   H2O + 1,2-dihexadecanoyl-sn-glycerol 3-phosphate → H+ + Palmitate + 2-hexadecanoyl-sn-glycerol 3-phosphate  (cytosol)
   Genes: CP033092_2_4481

13. Phospholipase A1 (phosphatidate, n-C16:1) (periplasm) (rxn09127_c0), EC 3.1.1.32
   H2O + 1,2-dihexadec-9-enoyl-sn-glycerol 3-phosphate → H+ + hexadecenoate + 2-hexadec-9-enoyl-sn-glycerol 3-phosphate  (cytosol)
   Genes: CP033092_2_4481

14. Phospholipase A1 (phosphatidate, n-C18:0) (periplasm) (rxn09128_c0), EC 3.1.1.32
   H2O + 1,2-dioctadecanoyl-sn-glycerol 3-phosphate → H+ + ocdca + 2-octadecanoyl-sn-glycerol 3-phosphate  (cytosol)
   Genes: CP033092_2_4481

15. Phospholipase A1 (phosphatidate, n-C18:1) (periplasm) (rxn09129_c0), EC 3.1.1.32
   H2O + 1,2-dioctadec-11-enoyl-sn-glycerol 3-phosphate → H+ + octadecenoate + 2-octadec-11-enoyl-sn-glycerol 3-phosphate  (cytosol)
   Genes: CP033092_2_4481

16. Phospholipase A1 (phosphatidylethanolamine, n-C12:0) (periplasm) (rxn09130_c0), EC 3.1.1.32
   H2O + phosphatidylethanolamine didodecanoyl → H+ + ddca + 2-Acyl-sn-glycero-3-phosphoethanolamine dodecanoyl  (cytosol)
   Genes: CP033092_2_4481

17. Phospholipase A1 (phosphatidylethanolamine, n-C14:0) (periplasm) (rxn09131_c0), EC 3.1.1.32
   H2O + phosphatidylethanolamine ditetradecanoyl → H+ + Myristic acid + 2-Acyl-sn-glycero-3-phosphoethanolamine tetradecanoyl  (cytosol)
   Genes: CP033092_2_4481

18. Phospholipase A1 (phosphatidylethanolamine, n-C14:1) (periplasm) (rxn09132_c0), EC 3.1.1.32
   H2O + phosphatidylethanolamine ditetradec-7-enoyl → H+ + tetradecenoate + 2-Acyl-sn-glycero-3-phosphoethanolamine tetradec-7-enoyl  (cytosol)
   Genes: CP033092_2_4481

19. Phospholipase A1 (phosphatidylethanolamine, n-C16:0) (periplasm) (rxn09133_c0), EC 3.1.1.32
   H2O + phosphatidylethanolamine dihexadecanoyl → H+ + Palmitate + 2-Acyl-sn-glycero-3-phosphoethanolamine (n-C16:0)  (cytosol)
   Genes: CP033092_2_4481

20. Phospholipase A1 (phosphatidylethanolamine, n-C16:1) (periplasm) (rxn09134_c0), EC 3.1.1.32
   H2O + phosphatidylethanolamine dihexadec-9enoyl → H+ + hexadecenoate + 2-Acyl-sn-glycero-3-phosphoethanolamine hexadec-9-enoyl  (cytosol)
   Genes: CP033092_2_4481

21. Phospholipase A1 (phosphatidylethanolamine, n-C18:0) (periplasm) (rxn09135_c0), EC 3.1.1.32
   H2O + phosphatidylethanolamine dioctadecanoyl → H+ + ocdca + 2-Acyl-sn-glycero-3-phosphoethanolamine (n-C18:0)  (cytosol)
   Genes: CP033092_2_4481

22. Phospholipase A1 (phosphatidylethanolamine, n-C18:1) (periplasm) (rxn09136_c0), EC 3.1.1.32
   H2O + phosphatidylethanolamine dioctadec-11-enoyl → H+ + octadecenoate + 2-Acyl-sn-glycero-3-phosphoethanolamine octadec-11-enoyl  (cytosol)
   Genes: CP033092_2_4481

23. Phospholipase A1 (phosphatidylglycerol, n-C12:0) (periplasm) (rxn09137_c0), EC 3.1.1.32
   H2O + Phosphatidylglycerol didodecanoyl → H+ + ddca + 2-Acyl-sn-glycero-3-phosphoglycerol dodecanoyl  (cytosol)
   Genes: CP033092_2_4481

24. Phospholipase A1 (phosphatidylglycerol, n-C14:0) (periplasm) (rxn09138_c0), EC 3.1.1.32
   H2O + Phosphatidylglycerol ditetradecanoyl → H+ + Myristic acid + 2-Acyl-sn-glycero-3-phosphoglycerol tetradecanoyl  (cytosol)
   Genes: CP033092_2_4481

25. Phospholipase A1 (phosphatidylglycerol, n-C14:1) (periplasm) (rxn09139_c0), EC 3.1.1.32
   H2O + Phosphatidylglycerol ditetradec-7-enoyl → H+ + tetradecenoate + 2-Acyl-sn-glycero-3-phosphoglycerol tetradec-7-enoyl  (cytosol)
   Genes: CP033092_2_4481

26. Phospholipase A1 (phosphatidylglycerol, n-C16:0) (periplasm) (rxn09140_c0), EC 3.1.1.32
   H2O + Phosphatidylglycerol dihexadecanoyl → H+ + Palmitate + 2-Acyl-sn-glycero-3-phosphoglycerol hexadecanoyl  (cytosol)
   Genes: CP033092_2_4481

27. Phospholipase A1 (phosphatidylglycerol, n-C16:1) (periplasm) (rxn09141_c0), EC 3.1.1.32
   H2O + Phosphatidylglycerol dihexadec-9-enoyl → H+ + hexadecenoate + 2-Acyl-sn-glycero-3-phosphoglycerol hexadec-9-enoyl  (cytosol)
   Genes: CP033092_2_4481

28. Phospholipase A1 (phosphatidylglycerol, n-C18:0) (periplasm) (rxn09142_c0), EC 3.1.1.32
   H2O + Phosphatidylglycerol dioctadecanoyl → H+ + ocdca + 2-Acyl-sn-glycero-3-phosphoglycerol octadecanoyl  (cytosol)
   Genes: CP033092_2_4481

29. Phospholipase A1 (phosphatidylglycerol, n-C18:1) (periplasm) (rxn09143_c0), EC 3.1.1.32
   H2O + Phosphatidylglycerol dioctadec-11-enoyl → H+ + octadecenoate + 2-Acyl-sn-glycero-3-phosphoglycerol octadec-11-enoyl  (cytosol)
   Genes: CP033092_2_4481

30. Phospholipase A2 (phosphatidate, n-C12:0) (periplasm) (rxn09144_c0), EC 3.1.1.4
   H2O + 1,2-didodecanoyl-sn-glycerol 3-phosphate → 2 H+ + ddca + 1-dodecanoyl-sn-glycerol 3-phosphate  (cytosol)
   Genes: CP033092_2_4481

31. Phospholipase A2 (phosphatidate, n-C14:0) (periplasm) (rxn09145_c0), EC 3.1.1.4
   H2O + 1,2-ditetradecanoyl-sn-glycerol 3-phosphate → 2 H+ + Myristic acid + 1-tetradecanoyl-sn-glycerol 3-phosphate  (cytosol)
   Genes: CP033092_2_4481

32. Phospholipase A2 (phosphatidate, n-C14:1) (periplasm) (rxn09146_c0), EC 3.1.1.4
   H2O + 1,2-ditetradec-7-enoyl-sn-glycerol 3-phosphate → H+ + 1-tetradec-7-enoyl-sn-glycerol 3-phosphate + tetradecenoate  (cytosol)
   Genes: CP033092_2_4481

33. Phospholipase A2 (phosphatidate, n-C16:0) (periplasm) (rxn09147_c0), EC 3.1.1.4
   H2O + 1,2-dihexadecanoyl-sn-glycerol 3-phosphate → H+ + Palmitate + 1-hexadecanoyl-sn-glycerol 3-phosphate  (cytosol)
   Genes: CP033092_2_4481

34. Phospholipase A2 (phosphatidate, n-C16:1) (periplasm) (rxn09148_c0), EC 3.1.1.4
   H2O + 1,2-dihexadec-9-enoyl-sn-glycerol 3-phosphate → H+ + 1-hexadec-9-enoyl-sn-glycerol 3-phosphate + hexadecenoate  (cytosol)
   Genes: CP033092_2_4481

35. Phospholipase A2 (phosphatidate, n-C18:0) (periplasm) (rxn09149_c0), EC 3.1.1.4
   H2O + 1,2-dioctadecanoyl-sn-glycerol 3-phosphate → 2 H+ + 1-octadecanoyl-sn-glycerol 3-phosphate + ocdca  (cytosol)
   Genes: CP033092_2_4481

36. Phospholipase A2 (phosphatidate, n-C18:1) (periplasm) (rxn09150_c0), EC 3.1.1.4
   H2O + 1,2-dioctadec-11-enoyl-sn-glycerol 3-phosphate → H+ + 1-octadec-11-enoyl-sn-glycerol 3-phosphate + octadecenoate  (cytosol)
   Genes: CP033092_2_4481

37. Phospholipase A2 (phosphatidylethanolamine, n-C12:0) (periplasm) (rxn09151_c0), EC 3.1.1.4
   H2O + phosphatidylethanolamine didodecanoyl → H+ + ddca + 1-Acyl-sn-glycero-3-phosphoethanolamine dodecanoyl  (cytosol)
   Genes: CP033092_2_4481

38. Phospholipase A2 (phosphatidylethanolamine, n-C14:0) (periplasm) (rxn09152_c0), EC 3.1.1.4
   H2O + phosphatidylethanolamine ditetradecanoyl → H+ + Myristic acid + 1-Acyl-sn-glycero-3-phosphoethanolamine tetradecanoyl  (cytosol)
   Genes: CP033092_2_4481

39. Phospholipase A2 (phosphatidylethanolamine, n-C14:1) (periplasm) (rxn09153_c0), EC 3.1.1.4
   H2O + phosphatidylethanolamine ditetradec-7-enoyl → H+ + tetradecenoate + 1-Acyl-sn-glycero-3-phosphoethanolamine tetradec-7-enoyl  (cytosol)
   Genes: CP033092_2_4481

40. Phospholipase A2 (phosphatidylethanolamine, n-C16:0) (periplasm) (rxn09154_c0), EC 3.1.1.4
   H2O + phosphatidylethanolamine dihexadecanoyl → H+ + Palmitate + 1-Acyl-sn-glycero-3-phosphoethanolamine hexadecanoyl  (cytosol)
   Genes: CP033092_2_4481

41. Phospholipase A2 (phosphatidylethanolamine, n-C16:1) (periplasm) (rxn09155_c0), EC 3.1.1.4
   H2O + phosphatidylethanolamine dihexadec-9enoyl → H+ + hexadecenoate + 1-Acyl-sn-glycero-3-phosphoethanolamine hexadec-9-enoyl  (cytosol)
   Genes: CP033092_2_4481

42. Phospholipase A2 (phosphatidylethanolamine, n-C18:1) (periplasm) (rxn09157_c0), EC 3.1.1.4
   H2O + phosphatidylethanolamine dioctadec-11-enoyl → H+ + octadecenoate + L-2-Lysophosphatidylethanolamine  (cytosol)
   Genes: CP033092_2_4481

43. Phospholipase A2 (phosphatidylglycerol, n-C12:0) (periplasm) (rxn09158_c0), EC 3.1.1.4
   H2O + Phosphatidylglycerol didodecanoyl → H+ + ddca + 1-Acyl-sn-glycero-3-phosphoglycerol dodecanoyl  (cytosol)
   Genes: CP033092_2_4481

44. Phospholipase A2 (phosphatidylglycerol, n-C14:0) (periplasm) (rxn09159_c0), EC 3.1.1.4
   H2O + Phosphatidylglycerol ditetradecanoyl → H+ + Myristic acid + 1-Acyl-sn-glycero-3-phosphoglycerol tetradecanoyl  (cytosol)
   Genes: CP033092_2_4481

45. Phospholipase A2 (phosphatidylglycerol, n-C14:1) (periplasm) (rxn09160_c0), EC 3.1.1.4
   H2O + Phosphatidylglycerol ditetradec-7-enoyl → H+ + tetradecenoate + 1-Acyl-sn-glycero-3-phosphoglycerol tetradec-7-enoyl  (cytosol)
   Genes: CP033092_2_4481

46. Phospholipase A2 (phosphatidylglycerol, n-C16:0) (periplasm) (rxn09161_c0), EC 3.1.1.4
   H2O + Phosphatidylglycerol dihexadecanoyl → H+ + Palmitate + 1-Acyl-sn-glycero-3-phosphoglycerol hexadecanoyl  (cytosol)
   Genes: CP033092_2_4481

47. Phospholipase A2 (phosphatidylglycerol, n-C16:1) (periplasm) (rxn09162_c0), EC 3.1.1.4
   H2O + Phosphatidylglycerol dihexadec-9-enoyl → H+ + hexadecenoate + 1-Acyl-sn-glycero-3-phosphoglycerol hexadec-9-enoyl  (cytosol)
   Genes: CP033092_2_4481

48. Phospholipase A2 (phosphatidylglycerol, n-C18:0) (periplasm) (rxn09163_c0), EC 3.1.1.4
   H2O + Phosphatidylglycerol dioctadecanoyl → H+ + ocdca + 1-Acyl-sn-glycero-3-phosphoglycerol octadecanoyl  (cytosol)
   Genes: CP033092_2_4481

49. Phospholipase A2 (phosphatidylglycerol, n-C18:1) (periplasm) (rxn09164_c0), EC 3.1.1.4
   H2O + Phosphatidylglycerol dioctadec-11-enoyl → H+ + octadecenoate + 1-Acyl-sn-glycero-3-phosphoglycerol octadec-11-enoyl  (cytosol)
   Genes: CP033092_2_4481